Achromobacter xylosoxidans GCA_000165835.1 (cristalzucsd/Achromobacter_xylosoxidans): Nucleotide Salvage Pathway
Organism: Achromobacter xylosoxidans
121 reactions and 49 genes.
The model file names no subsystems; reactions are grouped by the subsystem or pathway that their identifiers have in BiGG, VMH, KEGG or MetaCyc, so a group may be only a fragment of its pathway.

- GDP + H2O → H+ + Phosphate + GMP in the cytoplasm. Nucleoside diphosphatase  GDP (EC 3.6.1.6, 3.6.1.5, 3.6.1.42), no gene assigned.
- GMP + H2O → Phosphate + Guanosine in the cytoplasm. 5'-nucleotidase (GMP) (EC 3.1.3.5), encoded by G_ADP13639__46__1 [ADP13639.1] or G_ADP16736__46__1 [ADP16736.1].
- ATP + Guanosine → H+ + ADP + GMP in the cytoplasm. Guanosine kinase (EC 2.7.1.73), no gene assigned.
- ATP + GMP ⇌ ADP + GDP in the cytoplasm. Guanylate kinase (GMP:ATP) (EC 2.7.4.8), encoded by G_ADP16684__46__1 [ADP16684.1].
- H2O + UDP → H+ + UMP + Phosphate in the cytoplasm. Nucleoside diphosphatase  UDP (EC 3.6.1.6, 3.6.1.5, 3.1.3.2, 3.6.1.9), encoded by G_ADP16116__46__1 [ADP16116.1].
- UMP + H2O → Phosphate + Uridine in the cytoplasm. 5'-nucleotidase (UMP) (EC 3.1.3.5), encoded by G_ADP13639__46__1 [ADP13639.1] or G_ADP16736__46__1 [ADP16736.1].
- Phosphate + Uridine ⇌ Alpha-D-Ribose 1-phosphate + Uracil in the cytoplasm. Pyrimidine-nucleoside phosphorylase (uracil) (EC 2.4.2.3, 2.4.2.2), no gene assigned.
- Phosphate + Adenosine ⇌ Alpha-D-Ribose 1-phosphate + Adenine in the cytoplasm. Purine-nucleoside phosphorylase (Adenosine) (EC 2.4.2.1), no gene assigned.
- Phosphate + Deoxyadenosine ⇌ 2-Deoxy-D-ribose 1-phosphate + Adenine in the cytoplasm. Purine-nucleoside phosphorylase (Deoxyadenosine) (EC 2.4.2.1), no gene assigned.
- Deoxyuridine + Phosphate ⇌ 2-Deoxy-D-ribose 1-phosphate + Uracil in the cytoplasm. Deoxyuridine phosphorylase (EC 2.4.2.3, 2.4.2.1, 2.4.2.4, 2.4.2.2), no gene assigned.
- Phosphate + Thymidine ⇌ 2-Deoxy-D-ribose 1-phosphate + Thymine in the cytoplasm. Thymidine phosphorylase (EC 2.4.2.4, 2.4.2.2), no gene assigned.
- Uracil + 5-Phospho-alpha-D-ribose 1-diphosphate → UMP + Diphosphate in the cytoplasm. Uracil phosphoribosyltransferase (EC 2.4.2.9), encoded by G_ADP18444__46__1 [ADP18444.1].
- UMP + ATP ⇌ ADP + UDP in the cytoplasm. UMP kinase (EC 2.7.4.4, 2.7.4.22, 2.7.4.14), encoded by G_ADP16123__46__1 [ADP16123.1].
- NAD+ + 5,6-dihydrouracil ⇌ H+ + Uracil + NADH in the cytoplasm. Dihydrouracil dehydrogenase (NAD) (EC 1.3.1.1), encoded by G_ADP14853__46__1 [ADP14853.1].
- 5-Phospho-alpha-D-ribose 1-diphosphate + Adenine → Diphosphate + AMP in the cytoplasm. Adenine phosphoribosyltransferase (EC 2.4.2.8, 2.4.2.7), encoded by G_ADP19422__46__1 [ADP19422.1].
- H+ + H2O + Adenine → Ammonium + Hypoxanthine in the cytoplasm. Adenine deaminase (EC 3.5.4.2), no gene assigned.
- 5-Phospho-alpha-D-ribose 1-diphosphate + Hypoxanthine → IMP + Diphosphate in the cytoplasm. Hypoxanthine phosphoribosyltransferase (Hypoxanthine) (EC 2.4.2.8), no gene assigned.
- IMP + H2O → Phosphate + Inosine in the cytoplasm. 5'-nucleotidase (IMP) (EC 3.1.3.5, 3.1.3.99), encoded by G_ADP13639__46__1 [ADP13639.1] or G_ADP16736__46__1 [ADP16736.1].
- Phosphate + Inosine ⇌ Alpha-D-Ribose 1-phosphate + Hypoxanthine in the cytoplasm. Purine-nucleoside phosphorylase (Inosine) (EC 2.4.2.15, 2.4.2.1), no gene assigned.
- ATP + Inosine → H+ + IMP + ADP in the cytoplasm. Insosine kinase (EC 2.7.1.73), no gene assigned.
- ATP + Uridine → H+ + UMP + ADP in the cytoplasm. Uridine kinase  ATPUridine (EC 2.7.1.48, 2.7.1.213), no gene assigned.
- H2O + GTP → Inorganic triphosphate + Guanosine in the cytoplasm. Nucleoside triphosphate tripolyhydrolase, encoded by G_ADP19667__46__1 [ADP19667.1].
- ADP + Reduced thioredoxin → DADP + Oxidized thioredoxin + H2O in the cytoplasm. Ribonucleoside-diphosphate reductase (ADP) (EC 1.17.4.1), encoded by G_ADP13996__46__1 [ADP13996.1] and G_ADP13995__46__1 [ADP13995.1].
- DADP + ATP ⇌ ADP + DATP in the cytoplasm. Nucleoside-diphosphate kinase (ATP:dADP) (EC 2.7.4.6), encoded by G_ADP15494__46__1 [ADP15494.1].
- H+ + DATP + H2O → Ammonium + DITP(4-) in the cytoplasm. DATP amine hydrolysis (spontaneous), spontaneous (no gene).
- DITP(4-) + H2O → H+ + DIMP C10H12N4O7P + Diphosphate in the cytoplasm. Nucleoside triphosphate pyrophosphorylase (ditp) (EC 3.6.1.66, 3.6.1.-), encoded by G_ADP16669__46__1 [ADP16669.1].
- DIMP C10H12N4O7P + H2O → Phosphate + Deoxyinosine in the cytoplasm. 5'-nucleotidase (dIMP), encoded by G_ADP16736__46__1 [ADP16736.1].
- DATP + H2O → H+ + Diphosphate + DAMP in the cytoplasm. Nucleoside triphosphate pyrophosphorylase (datp) (EC 3.6.1.19, 3.6.1.9), encoded by G_ADP16116__46__1 [ADP16116.1].
- H2O + DAMP → Phosphate + Deoxyadenosine in the cytoplasm. 5'-nucleotidase (dAMP) (EC 3.1.3.5, 3.1.3.89), encoded by G_ADP16736__46__1 [ADP16736.1].
- H+ + Deoxyadenosine + H2O → Ammonium + Deoxyinosine in the cytoplasm. Deoxyadenosine deaminase (EC 3.5.4.4), encoded by G_ADP17598__46__1 [ADP17598.1].
- ATP + DAMP ⇌ DADP + ADP in the cytoplasm. Deoxyadenylate kinase (EC 2.7.4.11, 2.7.4.13, 2.7.4.3), encoded by G_ADP17465__46__1 [ADP17465.1].
- Reduced thioredoxin + UDP → DUDP + Oxidized thioredoxin + H2O in the cytoplasm. Ribonucleoside-diphosphate reductase (UDP) (EC 1.17.4.1), encoded by G_ADP13996__46__1 [ADP13996.1] and G_ADP13995__46__1 [ADP13995.1].
- DUDP + ATP ⇌ DUTP + ADP in the cytoplasm. Nucleoside-diphosphate kinase (ATP:dUDP) (EC 2.7.4.6), encoded by G_ADP15494__46__1 [ADP15494.1].
- DUTP + H2O → H+ + Diphosphate + DUMP in the cytoplasm. DUTP diphosphatase (EC 3.6.1.-, 3.6.1.23, 3.6.1.9), encoded by G_ADP17416__46__1 [ADP17416.1] or G_ADP16116__46__1 [ADP16116.1].
- 5,10-Methylenetetrahydrofolate + DUMP → DTMP + 7,8-Dihydrofolate in the cytoplasm. Thymidylate synthase (EC 2.1.1.45), encoded by G_ADP18919__46__1 [ADP18919.1].
- DTMP + H2O → Phosphate + Thymidine in the cytoplasm. 5'-nucleotidase (dTMP) (EC 3.1.3.35, 3.1.3.89, 3.1.3.5), encoded by G_ADP16736__46__1 [ADP16736.1].
- Thymidine + ATP → H+ + ADP + DTMP in the cytoplasm. Thymidine kinase (ATP:thymidine) (EC 2.7.1.145, 2.7.1.21), encoded by G_ADP13901__46__1 [ADP13901.1] or G_ADP18872__46__1 [ADP18872.1].
- ATP + DTMP ⇌ ADP + DTDP in the cytoplasm. DTMP kinase (EC 2.7.4.13, 2.7.4.12, 2.7.4.9), encoded by G_ADP16157__46__1 [ADP16157.1].
- ATP + DTDP ⇌ ADP + DTTP in the cytoplasm. Nucleoside-diphosphate kinase (ATP:dTDP) (EC 2.7.4.6), encoded by G_ADP15494__46__1 [ADP15494.1].
- DTTP + H2O → H+ + DTMP + Diphosphate in the cytoplasm. Nucleoside triphosphate pyrophosphorylase (dttp) (EC 3.6.1.19, 3.6.1.9), encoded by G_ADP16116__46__1 [ADP16116.1].
- Phosphoenolpyruvate + H+ + DTDP → DTTP + Pyruvate in the cytoplasm. RE2954, encoded by G_ADP14220__46__1 [ADP14220.1].
- H2O + DUMP → Deoxyuridine + Phosphate in the cytoplasm. 5'-nucleotidase (dUMP) (EC 3.1.3.5, 3.1.3.89), encoded by G_ADP13639__46__1 [ADP13639.1] or G_ADP16736__46__1 [ADP16736.1].
- Deoxyuridine + ATP → H+ + ADP + DUMP in the cytoplasm. Deoxyuridine kinase (ATP:Deoxyuridine) (EC 2.7.1.145, 2.7.1.21), encoded by G_ADP14644__46__1 [ADP14644.1].
- H2O + CMP → Cytidine + Phosphate in the cytoplasm. 5'-nucleotidase (CMP) (EC 3.1.3.5, 3.1.3.91), encoded by G_ADP16736__46__1 [ADP16736.1].
- Cytidine + GTP → H+ + GDP + CMP in the cytoplasm. Cytidine kinase (GTP) (EC 2.7.1.48, 2.7.1.213), encoded by G_ADP15584__46__1 [ADP15584.1].
- Cytidine + ATP → H+ + ADP + CMP in the cytoplasm. ATP:cytidine 5'-phosphotransferase (EC 2.7.1.48, 2.7.1.213), no gene assigned.
- H2O + AMP → Phosphate + Adenosine in the cytoplasm. 5'-nucleotidase (AMP) (EC 3.1.3.5), encoded by G_ADP13639__46__1 [ADP13639.1] or G_ADP16736__46__1 [ADP16736.1].
- H+ + Adenosine + H2O → Ammonium + Inosine in the cytoplasm. Adenosine deaminase (EC 3.5.4.4), encoded by G_ADP17598__46__1 [ADP17598.1].
- ATP + Adenosine → H+ + ADP + AMP in the cytoplasm. Adenosine kinase (EC 2.7.1.74, 2.7.1.20), encoded by G_ADP17465__46__1 [ADP17465.1].
- ATP + AMP ⇌ 2 ADP in the cytoplasm. Adenylate kinase (EC 2.7.4.3), encoded by G_ADP17465__46__1 [ADP17465.1].
- ATP + UDP ⇌ ADP + UTP in the cytoplasm. Nucleoside-diphosphate kinase (ATP:UDP) (EC 2.7.4.6), encoded by G_ADP15494__46__1 [ADP15494.1].
- 2 Flavodoxin reduced + 2 H+ + UTP → DUTP + H2O + 2 Flavodoxin semi oxidized in the cytoplasm. Ribonucleoside-triphosphate reductase (UTP) (flavodoxin), encoded by G_ADP14855__46__1 [ADP14855.1].
- UTP + H2O → H+ + UMP + Diphosphate in the cytoplasm. Nucleoside triphosphate pyrophosphorylase (utp) (EC 3.6.1.8, 3.6.1.9), encoded by G_ADP16116__46__1 [ADP16116.1].
- ATP + GDP ⇌ ADP + GTP in the cytoplasm. Nucleoside-diphosphate kinase (ATP:GDP) (EC 2.7.4.6), encoded by G_ADP15494__46__1 [ADP15494.1].
- ADPribose + H2O → Alpha-D-Ribose 5-phosphate + 2 H+ + AMP in the cytoplasm. ADPribose diphosphatase (EC 3.6.1.13), encoded by G_ADP14366__46__1 [ADP14366.1] or G_ADP17546__46__1 [ADP17546.1].
- H2O + AMP → Alpha-D-Ribose 5-phosphate + Adenine in the cytoplasm. AMP nucleosidase (EC 3.2.2.4), encoded by G_ADP16679__46__1 [ADP16679.1].
- H+ + H2O + Cytosine → Ammonium + Uracil in the cytoplasm. Cytosine deaminase (EC 3.5.4.1), encoded by G_ADP13404__46__1 [ADP13404.1] or G_ADP13404__46__1 [ADP13404.1] or G_ADP14564__46__1 [ADP14564.1] or G_ADP15310__46__1 [ADP15310.1].
- H2O + P1,P5-Bis(5'-adenosyl) pentaphosphate → 2 H+ + ADP + ATP in the cytoplasm. Ap5A hydrolase (EC 3.6.1.61), encoded by G_ADP13967__46__1 [ADP13967.1].
- ATP → Diphosphate + CAMP in the cytoplasm. Adenylate cyclase (EC 4.6.1.1), encoded by G_ADP18871__46__1 [ADP18871.1] or G_ADP18871__46__1 [ADP18871.1].
- H2O + CAMP → H+ + AMP in the cytoplasm. 3',5'-cyclic-nucleotide phosphodiesterase (EC 3.1.4.53, 3.1.4.17), encoded by G_ADP13497__46__1 [ADP13497.1] or G_ADP13572__46__1 [ADP13572.1].
- H2O + GTP → H+ + Phosphate + GDP in the cytoplasm. Nucleoside-triphosphatase (GTP) (EC 3.6.1.5, 3.6.5.5, 3.6.1.15, 3.6.5.3, 3.6.5.1, 3.6.5.2, 3.6.5.6, 3.6.5.4), encoded by G_ADP15090__46__1 [ADP15090.1] or G_ADP13684__46__1 [ADP13684.1] or G_ADP19548__46__1 [ADP19548.1] or G_ADP15504__46__1 [ADP15504.1].
- GTP + AMP ⇌ ADP + GDP in the cytoplasm. Adentylate kinase (GTP) (EC 2.7.4.10, 2.7.4.4), encoded by G_ADP17465__46__1 [ADP17465.1].
- P1,P4-Bis(5'-guanosyl) tetraphosphate + H2O → 2 H+ + 2 GDP in the cytoplasm. Gp4G hydrolase, encoded by G_ADP13967__46__1 [ADP13967.1].
- ATP + CMP ⇌ ADP + CDP in the cytoplasm. Cytidylate kinase (CMP) (EC 2.7.4.25, 2.7.4.14), encoded by G_ADP15053__46__1 [ADP15053.1].
- H2O + CDP → H+ + Phosphate + CMP in the cytoplasm. CDP phosphohydrolase (EC 3.6.1.6, 3.6.1.5), no gene assigned.
- Reduced thioredoxin + CDP → Oxidized thioredoxin + H2O + DCDP in the cytoplasm. Ribonucleoside-diphosphate reductase (CDP) (EC 1.17.4.1), encoded by G_ADP13996__46__1 [ADP13996.1] and G_ADP13995__46__1 [ADP13995.1].
- ATP + DCDP ⇌ ADP + DCTP in the cytoplasm. Nucleoside-diphosphate kinase (ATP:dCDP) (EC 2.7.4.6), encoded by G_ADP15494__46__1 [ADP15494.1].
- H+ + DCTP + H2O → DUTP + Ammonium in the cytoplasm. DCTP deaminase (EC 3.5.4.13), encoded by G_ADP18944__46__1 [ADP18944.1].
- DCTP + H2O → H+ + Diphosphate + DCMP in the cytoplasm. Nucleoside triphosphate pyrophosphorylase (dctp) (EC 3.6.1.9, 3.6.1.12, 3.6.1.65), encoded by G_ADP16116__46__1 [ADP16116.1].
- ATP + DCMP ⇌ ADP + DCDP in the cytoplasm. Cytidylate kinase (dCMP) (EC 2.7.4.13, 2.7.4.14, 2.7.4.25), encoded by G_ADP15053__46__1 [ADP15053.1].
- DCMP + H2O → Phosphate + Deoxycytidine in the cytoplasm. 5'-nucleotidase (dCMP) (EC 3.1.3.5, 3.1.3.89), encoded by G_ADP13639__46__1 [ADP13639.1] or G_ADP16736__46__1 [ADP16736.1].
- ATP + CDP ⇌ CTP + ADP in the cytoplasm. Nucleoside-diphosphate kinase (ATP:CDP) (EC 2.7.4.6), encoded by G_ADP15494__46__1 [ADP15494.1].
- CTP + H2O → H+ + Phosphate + CDP in the cytoplasm. Nucleoside-triphosphatase (CTP) (EC 3.6.1.5, 3.6.1.15), encoded by G_ADP15090__46__1 [ADP15090.1].
- Glutaredoxin (reduced) + CDP → H2O + DCDP + Glutaredoxin (oxidized) in the cytoplasm. Ribonucleoside-diphosphate reductase (CDP) (glutaredoxin), encoded by G_ADP13996__46__1 [ADP13996.1].
- Phosphoenolpyruvate + H+ + CDP → CTP + Pyruvate in the cytoplasm. Pyruvate kinase(4) (EC 2.7.1.40), encoded by G_ADP14220__46__1 [ADP14220.1].
- 2 Flavodoxin reduced + 2 H+ + CTP → DCTP + H2O + 2 Flavodoxin semi oxidized in the cytoplasm. Ribonucleoside-triphosphate reductase (CTP) (flavodoxin), encoded by G_ADP14855__46__1 [ADP14855.1].
- CTP + H2O → H+ + Diphosphate + CMP in the cytoplasm. Nucleoside triphosphate pyrophosphorylase (ctp) (EC 3.6.1.8, 3.6.1.9, 3.6.1.65), encoded by G_ADP16116__46__1 [ADP16116.1].
- H2O + DGMP → Deoxyguanosine + Phosphate in the periplasm. 5'-nucleotidase (dGMP) (EC 3.1.3.5, 3.1.3.89), encoded by G_ADP13639__46__1 [ADP13639.1] or G_ADP16736__46__1 [ADP16736.1].
- Glutaredoxin (reduced) + UDP → DUDP + H2O + Glutaredoxin (oxidized) in the cytoplasm. Ribonucleoside-diphosphate reductase (UDP) (glutaredoxin), encoded by G_ADP13996__46__1 [ADP13996.1].
- ADP + Glutaredoxin (reduced) → DADP + H2O + Glutaredoxin (oxidized) in the cytoplasm. Ribonucleoside-diphosphate reductase (ADP) (glutaredoxin), encoded by G_ADP13995__46__1 [ADP13995.1] and G_ADP13996__46__1 [ADP13996.1].
- Glutaredoxin (reduced) + GDP → DGDP + H2O + Glutaredoxin (oxidized) in the cytoplasm. Ribonucleoside-diphosphate reductase (GDP) (glutaredoxin), encoded by G_ADP13995__46__1 [ADP13995.1] and G_ADP13996__46__1 [ADP13996.1].
- DGDP + ATP ⇌ ADP + DGTP in the cytoplasm. Nucleoside-diphosphate kinase (ATP:dGDP) (EC 2.7.4.6), encoded by G_ADP15494__46__1 [ADP15494.1].
- H2O + DGTP → Inorganic triphosphate + Deoxyguanosine in the cytoplasm. Nucleoside triphosphate tripolyhydrolase (EC 3.1.5.1), encoded by G_ADP19667__46__1 [ADP19667.1].
- H2O + DGTP → H+ + Diphosphate + DGMP in the cytoplasm. Nucleoside triphosphate pyrophosphorylase (dgtp) (EC 3.6.1.-, 3.6.1.19, 3.6.1.9), encoded by G_ADP16116__46__1 [ADP16116.1].
- DGMP + H2O → Phosphate + Deoxyguanosine in the cytoplasm. 5'-nucleotidase (dGMP) (EC 3.1.3.5, 3.1.3.89), encoded by G_ADP13639__46__1 [ADP13639.1] or G_ADP16736__46__1 [ADP16736.1].
- ATP + DGMP ⇌ ADP + DGDP in the cytoplasm. Deoxyguanylate kinase (dGMP:ATP) (EC 2.7.4.13, 2.7.4.12, 2.7.4.8), encoded by G_ADP16684__46__1 [ADP16684.1].
- GTP → Diphosphate + 3',5'-Cyclic GMP in the cytoplasm. Guanylate cyclase (EC 4.6.1.2, 4.6.1.1), encoded by G_ADP18871__46__1 [ADP18871.1] or G_ADP18871__46__1 [ADP18871.1].
- H2O + 3',5'-Cyclic GMP → H+ + GMP in the cytoplasm. 3',5'-cyclic-nucleotide phosphodiesterase (EC 3.1.4.35, 3.1.4.17), encoded by G_ADP13497__46__1 [ADP13497.1] or G_ADP13572__46__1 [ADP13572.1].
- H+ + ATP + H2O → Ammonium + ITP in the cytoplasm. ATP amine hydrolysis (spontaneous) (EC 3.5.4.17, 3.5.4.18), spontaneous (no gene).
- ITP + AMP ⇌ ADP + IDP in the cytoplasm. Adentylate kinase (ITP), encoded by G_ADP17465__46__1 [ADP17465.1].
- H2O + ITP → H+ + Phosphate + IDP in the cytoplasm. Nucleoside-triphosphatase (ITP) (EC 3.6.1.5), encoded by G_ADP15090__46__1 [ADP15090.1].
- H2O + ITP → H+ + IMP + Diphosphate in the cytoplasm. Nucleoside triphosphate pyrophosphorylase (itp) (EC 3.6.1.8, 3.6.1.-, 3.6.1.9), encoded by G_ADP16116__46__1 [ADP16116.1].
- H2O + Xanthosine 5'-phosphate → Xanthosine + Phosphate in the periplasm. 5'-nucleotidase (XMP) (EC 3.1.3.5), encoded by G_ADP13639__46__1 [ADP13639.1] or G_ADP16736__46__1 [ADP16736.1].
- DUMP + H2O → Deoxyuridine + Phosphate in the periplasm. 5'-nucleotidase (dUMP) (EC 3.1.3.5, 3.1.3.89), encoded by G_ADP13639__46__1 [ADP13639.1] or G_ADP16736__46__1 [ADP16736.1].
- H2O + UMP → Uridine + Phosphate in the periplasm. 5'-nucleotidase (UMP) (EC 3.1.3.5), encoded by G_ADP13639__46__1 [ADP13639.1] or G_ADP16736__46__1 [ADP16736.1].
- H2O + DCMP → Deoxycytidine + Phosphate in the periplasm. 5'-nucleotidase (dCMP) (EC 3.1.3.5, 3.1.3.89), encoded by G_ADP13639__46__1 [ADP13639.1] or G_ADP16736__46__1 [ADP16736.1].
- H2O + CMP → Cytidine + Phosphate in the periplasm. 5'-nucleotidase (CMP) (EC 3.1.3.5, 3.1.3.91), encoded by G_ADP13639__46__1 [ADP13639.1] or G_ADP16736__46__1 [ADP16736.1].
- H2O + DTMP → Thymidine + Phosphate in the periplasm. 5'-nucleotidase (dTMP) (EC 3.1.3.35, 3.1.3.89, 3.1.3.5), encoded by G_ADP13639__46__1 [ADP13639.1] or G_ADP16736__46__1 [ADP16736.1].
- H2O + DAMP → Phosphate + Deoxyadenosine in the periplasm. 5'-nucleotidase (dAMP) (EC 3.1.3.5, 3.1.3.89), encoded by G_ADP13639__46__1 [ADP13639.1] or G_ADP16736__46__1 [ADP16736.1].
- H2O + AMP → Adenosine + Phosphate in the periplasm. 5'-nucleotidase (AMP) (EC 3.1.3.5), encoded by G_ADP13639__46__1 [ADP13639.1] or G_ADP16736__46__1 [ADP16736.1].
- H2O + GMP → Guanosine + Phosphate in the periplasm. 5'-nucleotidase (GMP) (EC 3.1.3.5), encoded by G_ADP13639__46__1 [ADP13639.1] or G_ADP16736__46__1 [ADP16736.1].
- GDP + Reduced thioredoxin → DGDP + Oxidized thioredoxin + H2O in the cytoplasm. Ribonucleoside-diphosphate reductase (GDP) (EC 1.17.4.1), encoded by G_ADP13996__46__1 [ADP13996.1] and G_ADP13995__46__1 [ADP13995.1].
- Guanine + 5-Phospho-alpha-D-ribose 1-diphosphate → Diphosphate + GMP in the cytoplasm. Guanine phosphoribosyltransferase (EC 2.4.2.8, 2.4.2.7, 2.4.2.22), encoded by G_ADP15509__46__1 [ADP15509.1] or G_ADP19422__46__1 [ADP19422.1].
- H2O + IMP → Inosine + Phosphate in the periplasm. 5'-nucleotidase (IMP) (EC 3.1.3.5, 3.1.3.99), encoded by G_ADP13639__46__1 [ADP13639.1] or G_ADP16736__46__1 [ADP16736.1].
- 2 GTP → Cyclic diguanosine monophosphate + 2 Diphosphate in the cytoplasm. Diguanylate cyclase, encoded by G_ADP15195__46__1 [ADP15195.1] or G_ADP13940__46__1 [ADP13940.1].
- 5-Phosphoguanylyl(3->5)guanosine + H2O → H+ + 2 GMP in the cytoplasm. Linear diguanylate phosphodiesterase, encoded by G_ADP15809__46__1 [ADP15809.1].
- 2 Flavodoxin reduced + 2 H+ + ATP → DATP + H2O + 2 Flavodoxin semi oxidized in the cytoplasm. Ribonucleoside-triphosphate reductase (ATP) (flavodoxin), encoded by G_ADP14855__46__1 [ADP14855.1].
- 2 Flavodoxin reduced + 2 H+ + GTP → H2O + 2 Flavodoxin semi oxidized + DGTP in the cytoplasm. Ribonucleoside-triphosphate reductase (GTP) (flavodoxin), encoded by G_ADP14855__46__1 [ADP14855.1].
- H+ + 2 ATP → Diphosphate + P1,P4-Bis(5'-adenosyl) tetraphosphate in the cytoplasm. Ap4A synthetase (EC 2.7.7), encoded by G_ADP17261__46__1 [ADP17261.1].
- H2O + P1,P4-Bis(5'-adenosyl) tetraphosphate → 2 H+ + 2 ADP in the cytoplasm. Ap4A hydrolase (EC 3.6.1.41), encoded by G_ADP13967__46__1 [ADP13967.1].
- NADH + Peroxyaminoacrylate → NAD+ + H2O + 3-Aminoacrylate in the cytoplasm. Peroxyaminoacrylate reductase, encoded by G_ADP18840__46__1 [ADP18840.1].
- Phosphoenolpyruvate + H+ + UDP → UTP + Pyruvate in the cytoplasm. Pyruvate kinase(2) (EC 2.7.1.40), encoded by G_ADP14220__46__1 [ADP14220.1].
- Phosphoenolpyruvate + H+ + GDP → GTP + Pyruvate in the cytoplasm. Pyruvate kinase(3) (EC 2.7.1.40), encoded by G_ADP14220__46__1 [ADP14220.1].
- H+ + ATP + Nicotinate D-ribonucleotide ⇌ Diphosphate + Deamino-NAD+ in the cytoplasm. Nicotinate-nucleotide adenylyltransferase (EC 2.7.7.18, 2.7.7.1), encoded by G_ADP15430__46__1 [ADP15430.1].
- H+ + H2O + GTP → XTP + Ammonium in the cytoplasm. GTP amine hydrolysis (spontaneous), encoded by G_ADP19347__46__1 [ADP19347.1].
- XTP + H2O → H+ + Diphosphate + Xanthosine 5'-phosphate in the cytoplasm. Nucleoside triphosphate pyrophosphorylase (xtp) (EC 3.6.1.66, 3.6.1.-), encoded by G_ADP16669__46__1 [ADP16669.1].
- Xanthosine 5'-phosphate + H2O → Xanthosine + Phosphate in the cytoplasm. 5'-nucleotidase (XMP) (EC 3.1.3.5), encoded by G_ADP13639__46__1 [ADP13639.1] or G_ADP16736__46__1 [ADP16736.1].
- H+ + Guanine + H2O → Xanthine + Ammonium in the cytoplasm. Guanine deaminase (EC 3.5.4.3), encoded by G_ADP15311__46__1 [ADP15311.1].
- Xanthine + 5-Phospho-alpha-D-ribose 1-diphosphate → Diphosphate + Xanthosine 5'-phosphate in the cytoplasm. Xanthine phosphoribosyltransferase (EC 2.4.2.8, 2.4.2.22), encoded by G_ADP15509__46__1 [ADP15509.1].
- ATP + H2O → H+ + Diphosphate + AMP in the cytoplasm. Nucleoside triphosphate pyrophosphorylase (atp) (EC 3.6.1.8, 3.6.1.9), encoded by G_ADP16116__46__1 [ADP16116.1].
- H2O + GTP → H+ + Diphosphate + GMP in the cytoplasm. Nucleoside triphosphate pyrophosphorylase (gtp) (EC 3.6.1.8, 3.6.1.-, 3.6.1.9), encoded by G_ADP16116__46__1 [ADP16116.1].